One subsystem of Path2Models BMID000000140663, a genome-scale metabolic model of Mycobacterium tuberculosis H37Rv: 76 reactions and 67 genes.
The model assigns no subsystems; reactions are grouped by the KEGG pathway of their KEGG reaction, so a group may be only a fragment of its pathway. Arrows are two-way because the pipeline did not curate directions.

reaction | equation | compartment | EC | gene rule | PMID
ATP:pyruvate 2-O-phosphotransferase | pyruvate + ATP ⇌ H(+) + ADP + phosphoenolpyruvate | intracellular | 2.7.1.40 | pykA or ndkA | -
GTP:pyruvate 2-O-phosphotransferase | H(+) + pyruvate + GTP ⇌ H(+) + GDP(2-) + phosphoenolpyruvate | intracellular | 2.7.1.40 | pykA or ndkA | -
2'-Deoxyguanosine 5'-diphosphate:oxidized-thioredoxin 2'-oxidoreductase | thioredoxin + GDP(2-) ⇌ thioredoxin disulfide + H2O + dGDP | intracellular | 1.17.4.1 | nrdB or nrdZ or nrdF1 or nrdF2 or nrdE | -
ATP:dGMP phosphotransferase | dGDP + ADP ⇌ ATP + dGMP(2-) | intracellular | 2.7.4.12, 2.7.4.8 | gmk | -
2'-Deoxyguanosine 5'-triphosphate diphosphohydrolase | H2O + dGTP(3-) ⇌ H(+) + diphosphate(3-) + dGMP(2-) | intracellular | 3.5.4.25, 3.6.1.-, 3.6.1.19, 3.6.1.23, 3.6.1.55, 3.6.1.56 | Rv1021 or Rv1341 | -
5-phosphoribosylamine:diphosphate phospho-alpha-D-ribosyltransferase (glutamate-amidating) | H2O + L-glutamine zwitterion + 5-phosphoribosyl diphosphate ⇌ diphosphate(3-) + 5-phosphonato-D-ribosylaminium(1-) + L-glutamate | intracellular | 2.4.2.14 | purF | -
Xanthosine-5'-phosphate:L-glutamine amido-ligase (AMP-forming) | H2O + 5'-xanthylate(2-) + ATP + L-glutamine zwitterion ⇌ 2 H(+) + diphosphate(3-) + GMP(3-) + AMP + L-glutamate | intracellular | 6.3.4.1, 6.3.5.2 | guaA | -
5'-Phosphoribosylformylglycinamide:L-glutamine amido-ligase (ADP-forming) | H2O + ATP + L-glutamine zwitterion + N(2)-formyl-N(1)-(5-phospho-D-ribosyl)glycinamide(2-) ⇌ H(+) + 2-(Formamido)-N1-(5-prime-phosphoribosyl)acetamidine + ADP + L-glutamate + phosphate | intracellular | 6.3.5.3 | Rv0787A or purQ or purL | -
2-(Formamido)-N1-(5-phosphoribosyl)acetamidine cyclo-ligase (ADP-forming) | H(+) + ATP + 2-(Formamido)-N1-(5-prime-phosphoribosyl)acetamidine ⇌ H(+) + 5-amino-1-(5-phosphonato-D-ribosyl)imidazol-3-ium + ADP + phosphate | intracellular | 6.3.3.1 | purM | -
5-amino-1-(5-phospho-D-ribosyl)imidazole:carbon-dioxide ligase (ADP-forming) | 2 H(+) + 5-carboxylatoamino-1-(5-O-phosphonato-D-ribosyl)imidazole(3-) + ADP + phosphate ⇌ ATP + 5-amino-1-(5-phosphonato-D-ribosyl)imidazol-3-ium + bicarbonate | intracellular | 6.3.4.18 | purK | -
Xanthosine-5'-phosphate:ammonia ligase (AMP-forming) | 2 H(+) + diphosphate(3-) + GMP(3-) + AMP ⇌ NH4(+) + 5'-xanthylate(2-) + ATP | intracellular | 6.3.4.1, 6.3.5.2 | guaA | -
Deoxyadenosine aminohydrolase | H(+) + H2O + 2'-deoxyadenosine ⇌ NH4(+) + 2'-deoxyinosine | intracellular | 3.5.4.17, 3.5.4.4 | add | -
Deoxyinosine:orthophosphate ribosyltransferase | hypoxanthine + 2-deoxy-alpha-D-ribose 1-phosphate(2-) ⇌ phosphate + 2'-deoxyinosine | intracellular | 2.4.2.1, 2.4.2.4 | deoD | -
Adenosine aminohydrolase | H(+) + H2O + adenosine ⇌ NH4(+) + inosine | intracellular | 3.5.4.4 | add | -
inosine:phosphate alpha-D-ribosyltransferase | hypoxanthine + alpha-D-ribose 1-phosphate(2-) ⇌ inosine + phosphate | intracellular | 2.4.2.1, 2.4.2.15, 2.4.2.44 | deoD | -
Inosine ribohydrolase | H2O + inosine ⇌ hypoxanthine + beta-D-ribose | intracellular | 3.2.2.1, 3.2.2.2, 3.2.2.8 | iunH | -
Adenosine ribohydrolase | H2O + adenosine ⇌ adenine + beta-D-ribose | intracellular | 3.2.2.1, 3.2.2.7, 3.2.2.8 | iunH or deoD | -
Guanosine ribohydrolase | H2O + guanosine ⇌ guanine + beta-D-ribose | intracellular | 3.2.2.1, 3.2.2.2, 3.2.2.8 | iunH | -
Xanthosine ribohydrolase | H2O + xanthosine ⇌ 9H-xanthine + beta-D-ribose | intracellular | 3.2.2.1 | iunH | -
Xanthosine:orthophosphate ribosyltransferase | 9H-xanthine + alpha-D-ribose 1-phosphate(2-) ⇌ xanthosine + phosphate | intracellular | 2.4.2.-, 2.4.2.1 | deoD | -
XMP:pyrophosphate phosphoribosyltransferase | 9H-xanthine + 5-phosphoribosyl diphosphate ⇌ diphosphate(3-) + 5'-xanthylate(2-) | intracellular | 2.4.2.22, 2.4.2.8 | hpt | -
ATP diphosphate-lyase (cyclizing; 3',5'-cyclic-AMP-forming) | ATP ⇌ diphosphate(3-) + 3',5'-cyclic AMP(1-) | intracellular | 4.6.1.1 | Rv1264 or Rv1318c or Rv1319c or Rv1320c or cya or Rv3645 | -
ATP:polynucleotide adenylyltransferase | ATP + A 3'-phosphopolynucleotide ⇌ diphosphate(3-) + A 3'-phosphopolynucleotide | intracellular | 2.7.7.19, 2.7.7.48, 2.7.7.6 | rpoB or rpoC or rpoZ or rpoA | -
polyribonucleotide:phosphate adenylyltransferase | A 3'-phosphopolynucleotide + phosphate ⇌ A 3'-phosphopolynucleotide + ADP | intracellular | 2.7.7.8 | gpsI | -
polyribonucleotide:phosphate guanylyltransferase | A 3'-phosphopolynucleotide + phosphate ⇌ GDP(2-) + A 3'-phosphopolynucleotide | intracellular | 2.7.7.8 | gpsI | -
GTP:RNA guanylyltransferase (DNA-directed) | A 3'-phosphopolynucleotide + GTP ⇌ diphosphate(3-) + A 3'-phosphopolynucleotide | intracellular | 2.7.7.48, 2.7.7.6 | rpoB or rpoC or rpoZ or rpoA | -
Deoxyadenosine 5'-triphosphate:DNA deoxynucleotidyltransferase (DNA-directed) | diphosphate(3-) + DNA ⇌ dATP + DNA | intracellular | 2.7.7.7 | dnaN or dnaE1 or polA or Rv2191 or Rv2413c or Rv3644c or dnaQ or dnaZX | -
ATP:dADP phosphotransferase | ATP + dADP ⇌ dATP + ADP | intracellular | 2.7.4.6 | ndkA or pykA | -
dATP:pyruvate 2-O-phosphotransferase | pyruvate + dATP ⇌ H(+) + dADP + phosphoenolpyruvate | intracellular | 2.7.1.40 | pykA or ndkA | -
2'-Deoxyadenosine 5'-diphosphate:oxidized-thioredoxin 2'-oxidoreductase | thioredoxin + ADP ⇌ thioredoxin disulfide + H2O + dADP | intracellular | 1.17.4.1 | nrdB or nrdZ or nrdF1 or nrdF2 or nrdE | -
ATP:dAMP phosphotransferase | dADP + ADP ⇌ ATP + dAMP | intracellular | 2.7.4.11, 2.7.4.3 | adk | -
dGTP:pyruvate 2-O-phosphotransferase | pyruvate + dGTP(3-) ⇌ H(+) + dGDP + phosphoenolpyruvate | intracellular | 2.7.1.40 | pykA or ndkA | -
ATP:dGDP phosphotransferase | H(+) + ATP + dGDP ⇌ dGTP(3-) + ADP | intracellular | 2.7.4.6 | ndkA or pykA | -
Deoxyguanosine 5'-triphosphate:DNA deoxynucleotidyltransferase (DNA-directed) | diphosphate(3-) + DNA ⇌ dGTP(3-) + DNA | intracellular | 2.7.7.7 | dnaN or dnaE1 or polA or Rv2191 or Rv2413c or Rv3644c or dnaQ or dnaZX | -
dGTP triphosphohydrolase | H2O + dGTP(3-) ⇌ H(+) + triphosphate(4-) + 2'-deoxyguanosine | intracellular | 3.1.5.1 | dgt | -
Deoxyguanosine:orthophosphate ribosyltransferase | guanine + 2-deoxy-alpha-D-ribose 1-phosphate(2-) ⇌ 2'-deoxyguanosine + phosphate | intracellular | 2.4.2.1, 2.4.2.4 | deoD | -
AMP:diphosphate phospho-D-ribosyltransferase | adenine + 5-phosphoribosyl diphosphate ⇌ diphosphate(3-) + AMP | intracellular | 2.4.2.7, 2.4.2.8 | apt | -
IMP:diphosphate phospho-D-ribosyltransferase | hypoxanthine + 5-phosphoribosyl diphosphate ⇌ diphosphate(3-) + IMP(2-) | intracellular | 2.4.2.8 | hpt | -
IMP:L-aspartate ligase (GDP-forming) | H(+) + IMP(2-) + L-aspartate(1-) + GTP ⇌ 2 H(+) + GDP(2-) + N(6)-(1,2-dicarboxylatoethyl)-AMP(4-) + phosphate | intracellular | 6.3.4.4 | purA | -
N6-(1,2-dicarboxyethyl)AMP AMP-lyase (fumarate-forming) | AMP + fumarate(2-) ⇌ N(6)-(1,2-dicarboxylatoethyl)-AMP(4-) | intracellular | 4.3.2.2 | purB | -
ATP:GMP phosphotransferase | H(+) + GMP(3-) + ATP ⇌ GDP(2-) + ADP | intracellular | 2.7.4.8 | gmk | -
ATP:GDP phosphotransferase | H(+) + GTP + ADP ⇌ ATP + GDP(2-) | intracellular | 2.7.4.6, 2.7.4.8 | ndkA or pykA | -
IMP:NAD+ oxidoreductase | H(+) + NADH(2-) + 5'-xanthylate(2-) ⇌ IMP(2-) + H2O + NAD(+) | intracellular | 1.1.1.205 | guaB1 or guaB3 or guaB2 | -
Inosine 5'-triphosphate pyrophosphohydrolase | H2O + ITP(3-) ⇌ H(+) + diphosphate(3-) + IMP(2-) | intracellular | 3.6.1.-, 3.6.1.19, 3.6.1.8 | Rv1021 or Rv1341 | -
IMP 1,2-hydrolase (decyclizing) | IMP(2-) + H2O ⇌ 5-formamido-1-(5-phospho-D-ribosyl)imidazole-4-carboxamide(2-) | intracellular | 2.1.2.3, 3.5.4.10 | purH | -
10-Formyltetrahydrofolate:5'-phosphoribosyl-5-amino-4-imidazolecarboxamide formyltransferase | 10-formyltetrahydrofolate(2-) + 5-amino-1-(5-phospho-D-ribosyl)imidazole-4-carboxamide(2-) ⇌ 5-formamido-1-(5-phospho-D-ribosyl)imidazole-4-carboxamide(2-) + (6S)-5,6,7,8-tetrahydrofolate | intracellular | 2.1.2.3 | purH or purT or purN | -
5-formaminoimidazole-4-carboxamide-1-beta-D-ribofuranosyl 5'-monophosphate synthetase | ATP + 5-amino-1-(5-phospho-D-ribosyl)imidazole-4-carboxamide(2-) + formate ⇌ 5-formamido-1-(5-phospho-D-ribosyl)imidazole-4-carboxamide(2-) + ADP + phosphate | intracellular | 6.3.4.- | purH | -
10-Formyltetrahydrofolate:5'-phosphoribosylglycinamide formyltransferase | H(+) + N(2)-formyl-N(1)-(5-phospho-D-ribosyl)glycinamide(2-) + (6S)-5,6,7,8-tetrahydrofolate ⇌ 10-formyltetrahydrofolate(2-) + N(1)-(5-phospho-D-ribosyl)glycinamide(1-) | intracellular | 2.1.2.2 | purT or purN or purH | -
5-Phospho-D-ribosylamine:glycine ligase (ADP-forming) | H(+) + N(1)-(5-phospho-D-ribosyl)glycinamide(1-) + ADP + phosphate ⇌ glycine + ATP + 5-phosphonato-D-ribosylaminium(1-) | intracellular | 6.3.4.13 | purD | -
5'-Inosinate phosphoribohydrolase | hypoxanthine + D-ribose 5-phosphate ⇌ IMP(2-) + H2O | intracellular | 3.2.2.12 | hpt | -
GMP:diphosphate 5-phospho-alpha-D-ribosyltransferase | guanine + 5-phosphoribosyl diphosphate ⇌ diphosphate(3-) + GMP(3-) | intracellular | 2.4.2.22, 2.4.2.7, 2.4.2.8 | hpt or apt | -
GTP diphosphohydrolase (diphosphate-forming) | H2O + GTP ⇌ H(+) + diphosphate(3-) + GMP(3-) | intracellular | 3.5.4.25, 3.6.1.19, 3.6.1.55, 3.6.1.8, 3.6.1.9 | Rv1021 or Rv1341 | -
ATP:sulfate adenylyltransferase | H(+) + ATP + sulfate ⇌ diphosphate(3-) + adenosine 5'-phosphosulfate | intracellular | 2.7.7.4 | cysD or Rv1286 | -
ATP:adenylylsulfate 3'-phosphotransferase | H(+) + 3'-phosphoadenosine-5'-phosphosulfate + ADP ⇌ adenosine 5'-phosphosulfate + ATP | intracellular | 2.7.1.25 | Rv1286 or cysQ | -
XTP pyrophosphohydrolase | H(+) + diphosphate(3-) + 5'-xanthylate(2-) ⇌ XTP(3-) + H2O | intracellular | 3.6.1.-, 3.6.1.19 | Rv1021 or Rv1341 | -
2'-Deoxyinosine-5'-triphosphate pyrophosphohydrolase | dITP + H2O ⇌ H(+) + diphosphate(3-) + dIMP | intracellular | 3.6.1.-, 3.6.1.19 | Rv1021 or Rv1341 | -
GTP diphosphate-lyase (cyclizing; 3',5'-cyclic-GMP-forming) | diphosphate(3-) + 3',5'-cyclic GMP(1-) ⇌ GTP | intracellular | 4.6.1.1, 4.6.1.2 | Rv1264 or Rv1318c or Rv1319c or Rv1320c or cya or Rv3645 | -
1-(5'-Phosphoribosyl)-5-amino-4-imidazolecarboxamide:pyrophosphate phosphoribosyltransferase | 5-phosphoribosyl diphosphate + 5-amino-4-imidazolecarboxyamide ⇌ diphosphate(3-) + 5-amino-1-(5-phospho-D-ribosyl)imidazole-4-carboxamide(2-) | intracellular | 2.4.2.7 | apt | -
1-(5'-Phosphoribosyl)-5-amino-4-(N-succinocarboxamide)-imidazole AMP-lyase | (2S)-2-[5-amino-1-(5-O-phosphonato-beta-D-ribosyl)imidazole-4-carboxamido]succinate ⇌ 5-amino-1-(5-phospho-D-ribosyl)imidazole-4-carboxamide(2-) + fumarate(2-) | intracellular | 4.3.2.2 | purB | -
guanosine:phosphate alpha-D-ribosyltransferase | guanine + alpha-D-ribose 1-phosphate(2-) ⇌ guanosine + phosphate | intracellular | 2.4.2.1, 2.4.2.15 | deoD | -
Adenosine:phosphate alpha-D-ribosyltransferase | adenosine + phosphate ⇌ adenine + alpha-D-ribose 1-phosphate(2-) | intracellular | 2.4.2.1, 2.4.2.28 | deoD or iunH | -
Deoxyadenosine:orthophosphate ribosyltransferase | adenine + 2-deoxy-alpha-D-ribose 1-phosphate(2-) ⇌ 2'-deoxyadenosine + phosphate | intracellular | 2.4.2.1, 2.4.2.4 | deoD | -
D-Ribose 1,5-phosphomutase | alpha-D-ribose 1-phosphate(2-) ⇌ D-ribose 5-phosphate | intracellular | 5.4.2.2, 5.4.2.7 | pgmA | -
ATP:D-ribose-5-phosphate diphosphotransferase | H(+) + AMP + 5-phosphoribosyl diphosphate ⇌ ATP + D-ribose 5-phosphate | intracellular | 2.7.6.1 | prsA | -
ADP-ribose ribophosphohydrolase | H2O + ADP-D-ribose ⇌ 2 H(+) + AMP + D-ribose 5-phosphate | intracellular | 3.6.1.-, 3.6.1.13, 3.6.1.21, 3.6.1.53 | Rv1700 | -
Urea amidohydrolase | 2 H(+) + urea + H2O ⇌ CO(2) + 2 NH4(+) | intracellular | 3.5.1.5 | ureA or ureB or ureC | -
1-(5-Phosphoribosyl)-5-amino-4-carboxyimidazole:L-aspartate ligase (ADP-forming) | H(+) + (2S)-2-[5-amino-1-(5-O-phosphonato-beta-D-ribosyl)imidazole-4-carboxamido]succinate + ADP + phosphate ⇌ ATP + L-aspartate(1-) + 5-amino-1-(5-phosphonato-D-ribosyl)imidazole-4-carboxylate | intracellular | 6.3.2.6 | purC | -
5-carboxyamino-1-(5-phospho-D-ribosyl)imidazole carboxymutase | 5-amino-1-(5-phosphonato-D-ribosyl)imidazole-4-carboxylate ⇌ 5-carboxylatoamino-1-(5-O-phosphonato-D-ribosyl)imidazole(3-) | intracellular | 5.4.99.18 | purE | -
ATP:ADP phosphatransferase | ATP + ADP ⇌ ATP + ADP | intracellular | 2.4.2.12, 2.7.4.6, 3.6.4.10 | ndkA or pykA | -
ATP:AMP phosphotransferase | AMP + ATP ⇌ 2 ADP | intracellular | 2.7.4.3 | adk | -
ATP:adenosine 5'-phosphotransferase | H(+) + AMP + ADP ⇌ adenosine + ATP | intracellular | 2.7.1.20, 2.7.1.74 | adoK | -
Adenosine 5'-monophosphate phosphohydrolase | adenosine + phosphate ⇌ AMP + H2O | intracellular | 3.1.3.1, 3.1.3.2, 3.1.3.31, 3.1.3.5, 3.1.3.6, 3.6.1.11, 3.6.1.5, 3.6.1.9 | adoK | -
ATP:IDP phosphotransferase | H(+) + ATP + IDP ⇌ ITP(3-) + ADP | intracellular | 2.7.4.6 | ndkA | -
guanosine 3'-diphosphate 5'-triphosphate 5'-phosphohydrolase | 2 H(+) + guanosine 3',5'-bis(diphosphate) + phosphate ⇌ H(+) + guanosine 3'-diphosphate 5'-triphosphate + H2O | intracellular | 3.6.1.11, 3.6.1.40 | Rv0496 or Rv1026 | -
ATP:GTP 3'-diphosphotransferase | H(+) + AMP + guanosine 3'-diphosphate 5'-triphosphate ⇌ ATP + GTP | intracellular | 2.7.6.5 | relA | -
ATP:dIDP phosphotransferase | dIDP + ATP ⇌ dITP + ADP | intracellular | 2.7.4.6 | ndkA | -

Genes: pykA, ndkA, prsA, pgmA, nrdB, nrdZ, nrdF1, nrdF2, nrdE, purF, purD, purT, purN, purH, purM, purB, purC, gpsI, Rv1264, Rv1318c, Rv1319c, Rv1320c, cya, Rv3645, rpoB, rpoC, rpoZ, rpoA, dnaN, dnaE1, polA, Rv2191, Rv2413c, Rv3644c, dnaQ, dnaZX, adk, purA, adoK, apt, add, deoD, iunH, guaB1, guaB3, guaB2, guaA, hpt, gmk, ureA, ureB, ureC, Rv0496, Rv1026, relA, cysD, Rv1286, cysQ, Rv0787A, purQ, purL, Rv1021, Rv1341, dgt, Rv1700, purK, purE

Subsystem: Purine metabolism